One subsystem of AGORA2 Escherichia coli 1357, a genome-scale metabolic model of Escherichia coli 1357, version 2.01: 14 reactions and 14 genes.

1. 4-amino-5-hydroxymethyl-2-methylpyrimidine synthetase
   5-amino-1-(5-phospho-D-ribosyl)imidazole + H2O → 4-Amino-5-hydroxymethyl-2-methylpyrimidine + glycolaldehyde + 0.5 O2 + phosphate  (cytosol)
   Genes: ECOK1357_RS04090

2. hydroxymethylpyrimidine kinase (ATP), EC 2.7.1.49
   4-Amino-5-hydroxymethyl-2-methylpyrimidine + ATP → 4-Amino-2-methyl-5-phosphomethylpyrimidine + ADP + H+  (cytosol)
   Genes: ECOK1357_RS10825

3. phosphomethylpyrimidine kinase, EC 2.7.4.7
   4-Amino-2-methyl-5-phosphomethylpyrimidine + ATP → 2-Methyl-4-amino-5-hydroxymethylpyrimidine diphosphate + ADP  (cytosol)
   Genes: 670905.3.2839_18.peg

4. thiamine-phosphate diphosphorylase, EC 2.5.1.3
   2-Methyl-4-amino-5-hydroxymethylpyrimidine diphosphate + 4-Methyl-5-(2-phosphoethyl)-thiazole + H+ → Diphosphate + Thiamin monophosphate  (cytosol)
   Genes: ECOK1357_RS04095

5. Thiamin Phosphatase, EC 3.1.3.1, 3.1.3.100, 3.1.3.2
   H2O + Thiamin monophosphate → phosphate + Thiamin  (cytosol)

6. thiamine kinase, EC 2.7.1.89
   ATP + Thiamin → ADP + H+ + Thiamin monophosphate  (cytosol)
   Genes: ECOK1357_RS0124495

7. thiamine-phosphate kinase, EC 2.7.4.16
   ATP + Thiamin monophosphate → ADP + Thiamine diphosphate  (cytosol)
   Genes: ECOK1357_RS15275

8. Thiamine-phosphate diphosphorylase
   2-Methyl-4-amino-5-hydroxymethylpyrimidine diphosphate + 4-Methyl-5-[2-(phosphonooxy)ethyl]-1,3-thiazole-2-carboxylate + 2 H+ ⇌ CO2 + Diphosphate + Thiamin monophosphate  (cytosol)
   Genes: 670905.3.4276_5.peg

9. 4-amino-2-methyl-5-phosphomethylpyrimidine synthetase
   5-amino-1-(5-phospho-D-ribosyl)imidazole + H2O + NAD+ → 4-Amino-2-methyl-5-phosphomethylpyrimidine + 2 Formate + 3 H+ + NADH  (cytosol)

10. 4-amino-2-methyl-5-phosphomethylpyrimidine synthetase
   5-amino-1-(5-phospho-D-ribosyl)imidazole + S-Adenosyl-L-methionine → 4-Amino-2-methyl-5-phosphomethylpyrimidine + carbon monoxide + 5-Deoxyadenosine + Formate + 2 H+ + L-methionine  (cytosol)
   Genes: 670905.3.4277_16.peg

11. hydroxyethylthiazole kinase, EC 2.7.1.50
   4-Methyl-5-(2-hydroxyethyl)-thiazole + ATP → 4-Methyl-5-(2-phosphoethyl)-thiazole + ADP + H+  (cytosol)
   Genes: ECOK1357_RS10820

12. tRNA uracil 4-sulfurtransferase
   Adenylyl-[ThiS protein] + S-sulfanylcysteine-[IscS protein] + NADPH ⇌ AMP + HS-[IscS protein] + NADP+ + Thiocarboxy-[ThiS protein]  (cytosol)
   Genes: 670905.3.1832_21.peg

13. Thiazole synthase
   1-deoxy-D-xylulose 5-phosphate + Iminoglycine + Thiocarboxy-[ThiS protein] ⇌ 2-[(2R,5Z)-2-Carboxy-4-methylthiazol-5(2H)-ylidene]ethyl phosphate + 2 H2O + H+ + [ThiS protein]  (cytosol)
   Genes: 670905.3.4273.peg

14. thiazole phosphate synthesis
   ATP + L-cysteine + 1-deoxy-D-xylulose 5-phosphate + L-tyrosine → 4-Hydroxy-benzyl alcohol + 4-Methyl-5-(2-phosphoethyl)-thiazole + L-alanine + AMP + CO2 + H2O + H+ + Diphosphate  (cytosol)
   Genes: ECOK1357_RS04100 and unknown genes and ECOK1357_RS04110 and unknown gene and ECOK1357_RS04105

Genes: ECOK1357_RS04090, 670905.3.4277_16.peg, 670905.3.4273.peg, ECOK1357_RS10820, ECOK1357_RS10825, 670905.3.2839_18.peg, 670905.3.1832_21.peg, ECOK1357_RS04100, ECOK1357_RS04110, ECOK1357_RS04105, ECOK1357_RS0124495, ECOK1357_RS15275, ECOK1357_RS04095, 670905.3.4276_5.peg

Subsystem: Thiamine metabolism